One subsystem of Lactobacillus paracasei subsp. paracasei DSM 5622 (Tjmoutinho/Lactobacillus), a genome-scale metabolic model of Lacticaseibacillus paracasei subsp. paracasei ATCC 25302 = DSM 5622 = JCM 8130: 12 reactions and 5 genes.
The model file names no subsystems; reactions are grouped by the subsystem or pathway that their identifiers have in BiGG, VMH, KEGG or MetaCyc, so a group may be only a fragment of its pathway.

1. [Acyl-carrier-protein] acetyltransferase
   CoA + H+ + hexadecanoyl-acp <=> Palmitoyl-CoA + ACP  (cytosol)
   Genes: 1423829_._3_._peg_._529

2. Malonyl-CoA:[acyl-carrier-protein] S-malonyltransferase, EC 2.3.1.39, 2.3.1.85, 2.3.1.86
   H+ + Malonyl-CoA + ACP <=> CoA + Malonyl-acyl-carrierprotein-  (cytosol)
   Genes: 1423829_._3_._peg_._529

3. butyryl-[acyl-carrier protein]:malonyl-[acyl-carrier-protein] C-acyltransferase (decarboxylating), EC 2.3.1.179, 2.3.1.180, 2.3.1.41
   Butyryl-ACP + Malonyl-acyl-carrierprotein- => CO2 + 3-Oxohexanoyl-[acp] + ACP  (cytosol)
   Genes: 1423829_._3_._peg_._526 and 1423829_._3_._peg_._531

4. acetyl-CoA:[acyl-carrier-protein] S-acetyltransferase, EC 2.3.1.179, 2.3.1.180, 2.3.1.38
   Acetyl-CoA + ACP <=> CoA + Acetyl-ACP  (cytosol)
   Genes: 1423829_._3_._peg_._526 and 1423829_._3_._peg_._531

5. Acyl-[acyl-carrier-protein]:malonyl-[acyl-carrier-protein] C-acyltransferase (decarboxylating), EC 2.3.1.179, 2.3.1.180, 2.3.1.41
   Malonyl-acyl-carrierprotein- + Acetyl-ACP => CO2 + Acetoacetyl-ACP + ACP  (cytosol)
   Genes: 1423829_._3_._peg_._526 and 1423829_._3_._peg_._531

6. hexanoyl-[acyl-carrier protein]:malonyl-[acyl-carrier-protein] C-acyltransferase (decarboxylating), EC 2.3.1.179, 2.3.1.180, 2.3.1.41
   H+ + Hexanoyl-ACP + Malonyl-acyl-carrierprotein- => CO2 + 3-oxooctanoyl-acp + ACP  (cytosol)
   Genes: 1423829_._3_._peg_._526 and 1423829_._3_._peg_._531

7. Decanoyl-[acyl-carrier protein]:malonyl-[acyl-carrier-protein] C-acyltransferase (decarboxylating), EC 2.3.1.179, 2.3.1.180, 2.3.1.41
   Decanoyl-ACP + Malonyl-acyl-carrierprotein- => CO2 + 3-oxododecanoyl-acp + ACP  (cytosol)
   Genes: 1423829_._3_._peg_._526 and 1423829_._3_._peg_._531

8. dodecanoyl-[acyl-carrier-protein]:malonyl-[acyl-carrier-protein] C-acyltransferase (decarboxylating), EC 2.3.1.179, 2.3.1.180, 2.3.1.41
   Dodecanoyl-ACP + Malonyl-acyl-carrierprotein- => CO2 + 3-oxotetradecanoyl-acp + ACP  (cytosol)
   Genes: 1423829_._3_._peg_._526 and 1423829_._3_._peg_._531

9. Tetradecanoyl-[acyl-carrier protein]:malonyl-[acyl-carrier-protein] C-acyltransferase (decarboxylating), EC 2.3.1.179, 2.3.1.180, 2.3.1.41
   Myristoyl-ACP + Malonyl-acyl-carrierprotein- => CO2 + 3-oxohexadecanoyl-acp + ACP  (cytosol)
   Genes: 1423829_._3_._peg_._526 and 1423829_._3_._peg_._531

10. Octanoyl-[acyl-carrier protein]:malonyl-[acyl-carrier-protein] C-acyltransferase (decarboxylating), EC 2.3.1.179, 2.3.1.180, 2.3.1.41
   Octanoyl-ACP + Malonyl-acyl-carrierprotein- => CO2 + 3-oxodecanoyl-acp + ACP  (cytosol)
   Genes: 1423829_._3_._peg_._526 and 1423829_._3_._peg_._531

11. Palmitate:CoA ligase (AMP-forming), EC 6.2.1.3
   ATP + CoA + Palmitate => PPi + AMP + H+ + Palmitoyl-CoA  (cytosol)
   Genes: 1423829_._3_._peg_._2306

12. Acetyl-CoA:carbon-dioxide ligase (ADP-forming), EC 6.4.1.2
   ATP + Acetyl-CoA + H2CO3 <=> ADP + Phosphate + H+ + Malonyl-CoA  (cytosol)
   Genes: 1423829_._3_._peg_._1998

Genes: 1423829_._3_._peg_._526, 1423829_._3_._peg_._531, 1423829_._3_._peg_._529, 1423829_._3_._peg_._2306, 1423829_._3_._peg_._1998

Subsystem: Fatty acid biosynthesis